modelSCE_EST (edkerk/pcSecYeastSpecies): Reactions with no subsystem (part 59 of 132)
Organism: Saccharomyces cerevisiae S288C
21264 reactions and 874 genes.

11321. YOL013C sec Cue1p Ubc6p Ubc7p Hrd1p Hrd3p Der1p complex (YOL013C_ERADM_sec_Cue1p_Ubc6p_Ubc7p_Hrd1p_Hrd3p_Der1p_complex)
   YOL013C_misf_G4 -> YOL013C_misf_G5  (endoplasmic reticulum)

11322. YOL013C_ERADM2_sec_Cue1p_Ubc6p_Ubc7p_Doa10p_complex
   YOL013C_misf_G4 -> YOL013C_misf_G5  (endoplasmic reticulum)

11323. YOL013C_cycle_accumulation
   YOL013C_misf -> YOL013C_misf2  (endoplasmic reticulum)

11324. YOL013C cycle accumulation sec acc kar2p complex (YOL013C_cycle_accumulation_sec_acc_Kar2p_complex)
   140 H2O + 140 ATP + YOL013C_misf2 -> 140 H+ + 140 phosphate + 140 ADP + YOL013C_misfolding_acc  (endoplasmic reticulum)

11325. YOL013C ERAD sec Dsk2p Rad23p Uba1p complex (YOL013C_ERAD7C_sec_Dsk2p_Rad23p_Uba1p_complex)
   YOL013C_misf_G6 -> YOL013C_misfolding  (cytoplasm)

11326. YOL013C_degradation_misfolding_c
   YOL013C_misfolding -> YOL013C_subunit  (cytoplasm)

11327. r_YOL013C_subunit_degradation
   689 H2O + 689 ATP + YOL013C_subunit -> 689 H+ + 689 phosphate + 26 L-glutamate + 14 L-methionine + 13 L-alanine + 26 L-glutamine + 689 ADP + 36 L-aspartate + 17 L-glycine + 19 L-arginine + 32 L-asparagine + 41 L-serine + 9 L-cysteine + 14 L-histidine + 40 L-isoleucine + 18 L-proline + 50 L-threonine + 9 L-tryptophan + 12 L-tyrosine + 68 L-leucine + 26 L-lysine + 32 L-phenylalanine + 29 L-valine  (cytoplasm)

11328. YOL013C_COPII_TransM_ERGL1B_sec_Sec12p_Sar1p_Sec23p_Sec24p_Bet1p_Bos1p_complex Pre budding complex forming for soluble proteins (YOL013C_COPII_TransM_ERGL1B_sec_Sec12p_Sar1p_Sec23p_Sec24p_Bet1p_Bos1p_complex)
   H2O + GTP + YOL013C -> H+ + phosphate + GDP + YOL013C_COP_coated  (endoplasmic reticulum)

11329. YOL013C Mature (YOL013C_Mature)
   YOL013C -> YOL013C_mature  (Golgi)

11330. YOL031C_degradation_misfolding_c
   YOL031C_misfolding -> YOL031C_subunit  (cytoplasm)

11331. r_YOL031C_subunit_degradation
   522 H2O + 522 ATP + YOL031C_subunit -> 522 H+ + 522 phosphate + 32 L-glutamate + 9 L-methionine + 15 L-alanine + 14 L-glutamine + 522 ADP + 30 L-aspartate + 14 L-glycine + 19 L-arginine + 37 L-asparagine + 37 L-serine + 4 L-cysteine + 11 L-histidine + 35 L-isoleucine + 15 L-proline + 15 L-threonine + 4 L-tryptophan + 9 L-tyrosine + 45 L-leucine + 27 L-lysine + 18 L-phenylalanine + 13 L-valine  (cytoplasm)

11332. YOL031C M8 GLNG Golgi N linked glycosylation I sec Och1p complex (YOL031C_GLNG_Golgi_N_linked_glycosylation_I_sec_Och1p_complex)
   6 GDP-alpha-D-mannose + YOL031C_M8 -> 6 GDP + YOL031C_M8_GNG_G1  (Golgi)

11333. YOL031C M8 GLNG Golgi N linked glycosylation II sec MPOLI complex (YOL031C_GLNG_Golgi_N_linked_glycosylation_II_sec_MPOLI_complex)
   54 GDP-alpha-D-mannose + YOL031C_M8_GNG_G1 -> 54 GDP + YOL031C_M8_GNG_G2  (Golgi)

11334. YOL031C M8 GLNG Golgi N linked glycosylation III sec MPoLII complex (YOL031C_GLNG_Golgi_N_linked_glycosylation_III_sec_MPoLII_complex)
   180 GDP-alpha-D-mannose + YOL031C_M8_GNG_G2 -> 180 GDP + YOL031C_M8_GNG_G3  (Golgi)

11335. YOL031C M8 GLNG Golgi N linked glycosylation II sec Mnn1p Mnn2p Mnn5p complex (YOL031C_GLNG_Golgi_N_linked_glycosylation_II_sec_Mnn1p_Mnn2p_Mnn5p_complex)
   6 GDP-alpha-D-mannose + YOL031C_M8_GNG_G3 -> 6 GDP + YOL031C_M8_GNG_G4  (Golgi)

11336. YOL031C_M8_GNG_G4 Mature (YOL031C_Mature)
   YOL031C_M8_GNG_G4 -> YOL031C_M8_GNG_G4_mature  (Golgi)

11337. YOL031C_M8_GNG_G4_mature_GLER3_final demand (YOL031C_GLER3_Final_demand)
   YOL031C_mature -> YOL031C_folding  (endoplasmic reticulum)

11338. YOR036W ERAD misfold sec Kar2p complex (YOR036W_misfold_ERAD_sec_Kar2p_complex)
   7 H2O + 7 ATP + YOR036W -> 7 H+ + 7 phosphate + 7 ADP + YOR036W_misf  (endoplasmic reticulum)

11339. YOR036W_ERAD2B
   YOR036W_misf -> YOR036W_misf_G1  (endoplasmic reticulum)

11340. YOR036W_ER no real function3 (YOR036W_ERAD3B)
   YOR036W_misf_G1 -> YOR036W_misf_G2  (endoplasmic reticulum)

11341. YOR036W_ER no real function4 (YOR036W_ERAD4B)
   YOR036W_misf_G2 -> YOR036W_misf_G3  (endoplasmic reticulum)

11342. YOR036W_GPImisfoldII (YOR036W_ERAD5B)
   YOR036W_misf_G3 -> YOR036W_misf_G4  (endoplasmic reticulum)

11343. YOR036W_Survaliancecplx formation of misfoled protein_Yos9p_Hrd3p_Hrd1p_Usa1p_Der1p (YOR036W_ERADL_sec_Cue1p_Ubc6p_Ubc7p_Yos9p_Hrd1p_Hrd3p_Der1p_Usa1p_complex)
   YOR036W_misf_G4 -> YOR036W_misf_G5  (endoplasmic reticulum)

11344. YOR036W_cycle_accumulation
   YOR036W_misf -> YOR036W_misf2  (endoplasmic reticulum)

11345. YOR036W cycle accumulation sec acc kar2p complex (YOR036W_cycle_accumulation_sec_acc_Kar2p_complex)
   70 H2O + 70 ATP + YOR036W_misf2 -> 70 H+ + 70 phosphate + 70 ADP + YOR036W_misfolding_acc  (endoplasmic reticulum)

11346. YOR036W ERAD sec Dsk2p Rad23p Uba1p complex (YOR036W_ERAD7C_sec_Dsk2p_Rad23p_Uba1p_complex)
   YOR036W_misf_G6 -> YOR036W_misfolding  (cytoplasm)

11347. YOR036W_degradation_misfolding_c
   YOR036W_misfolding -> YOR036W_subunit  (cytoplasm)

11348. r_YOR036W_subunit_degradation
   374 H2O + 374 ATP + YOR036W_subunit -> 374 H+ + 374 phosphate + 31 L-glutamate + 8 L-methionine + 18 L-alanine + 23 L-glutamine + 374 ADP + 16 L-aspartate + 12 L-glycine + 18 L-arginine + 16 L-asparagine + 23 L-serine + 24 L-isoleucine + 3 L-proline + 13 L-threonine + 2 L-tryptophan + 5 L-tyrosine + 24 L-leucine + 18 L-lysine + 14 L-phenylalanine + 21 L-valine  (cytoplasm)

11349. YOR036W_COPII_TransM_ERGL1B_sec_Sec12p_Sar1p_Sec23p_Sec24p_Bet1p_Bos1p_complex Pre budding complex forming for soluble proteins (YOR036W_COPII_TransM_ERGL1B_sec_Sec12p_Sar1p_Sec23p_Sec24p_Bet1p_Bos1p_complex)
   H2O + GTP + YOR036W -> H+ + phosphate + GDP + YOR036W_COP_coated  (endoplasmic reticulum)

11350. YOR036W Mature (YOR036W_Mature)
   YOR036W -> YOR036W_mature  (Golgi)

11351. YOR069W ERAD misfold sec Kar2p complex (YOR069W_misfold_ERAD_sec_Kar2p_complex)
   17 H2O + 17 ATP + YOR069W -> 17 H+ + 17 phosphate + 17 ADP + YOR069W_misf  (endoplasmic reticulum)

11352. YOR069W_ERAD2B
   YOR069W_misf -> YOR069W_misf_G1  (endoplasmic reticulum)

11353. YOR069W_ER no real function3 (YOR069W_ERAD3B)
   YOR069W_misf_G1 -> YOR069W_misf_G2  (endoplasmic reticulum)

11354. YOR069W_ER no real function4 (YOR069W_ERAD4B)
   YOR069W_misf_G2 -> YOR069W_misf_G3  (endoplasmic reticulum)

11355. YOR069W_GPImisfoldII (YOR069W_ERAD5B)
   YOR069W_misf_G3 -> YOR069W_misf_G4  (endoplasmic reticulum)

11356. YOR069W_Survaliancecplx formation of misfoled protein_Yos9p_Hrd3p_Hrd1p_Usa1p_Der1p (YOR069W_ERADL_sec_Cue1p_Ubc6p_Ubc7p_Yos9p_Hrd1p_Hrd3p_Der1p_Usa1p_complex)
   YOR069W_misf_G4 -> YOR069W_misf_G5  (endoplasmic reticulum)

11357. YOR069W_cycle_accumulation
   YOR069W_misf -> YOR069W_misf2  (endoplasmic reticulum)

11358. YOR069W cycle accumulation sec acc kar2p complex (YOR069W_cycle_accumulation_sec_acc_Kar2p_complex)
   170 H2O + 170 ATP + YOR069W_misf2 -> 170 H+ + 170 phosphate + 170 ADP + YOR069W_misfolding_acc  (endoplasmic reticulum)

11359. YOR069W ERAD sec Dsk2p Rad23p Uba1p complex (YOR069W_ERAD7C_sec_Dsk2p_Rad23p_Uba1p_complex)
   YOR069W_misf_G6 -> YOR069W_misfolding  (cytoplasm)

11360. YOR069W_degradation_misfolding_c
   YOR069W_misfolding -> YOR069W_subunit  (cytoplasm)

11361. r_YOR069W_subunit_degradation
   877 H2O + 877 ATP + YOR069W_subunit -> 877 H+ + 877 phosphate + 70 L-glutamate + 12 L-methionine + 39 L-alanine + 27 L-glutamine + 877 ADP + 46 L-aspartate + 29 L-glycine + 32 L-arginine + 44 L-asparagine + 70 L-serine + 2 L-cysteine + 9 L-histidine + 36 L-isoleucine + 25 L-proline + 35 L-threonine + 6 L-tryptophan + 12 L-tyrosine + 60 L-leucine + 59 L-lysine + 32 L-phenylalanine + 31 L-valine  (cytoplasm)

11362. YOR069W_s_COPII_normal_ERGL1A_sec_Sec12p_Sar1p_Sec23p_Sec24p_Erv29p_Bet1p_Bos1p_complex Pre budding complex forming for soluble proteins (YOR069W_COPII_normal_ERGL1A_sec_Sec12p_Sar1p_Sec23p_Sec24p_Erv29p_Bet1p_Bos1p_complex)
   H2O + GTP + YOR069W -> H+ + phosphate + GDP + YOR069W_COP_coated  (endoplasmic reticulum)

11363. YOR069W Mature (YOR069W_Mature)
   YOR069W -> YOR069W_mature  (Golgi)

11364. YOR085W ERAD misfold sec Kar2p complex (YOR085W_misfold_ERAD_sec_Kar2p_complex)
   9 H2O + 9 ATP + YOR085W -> 9 H+ + 9 phosphate + 9 ADP + YOR085W_misf  (endoplasmic reticulum)

11365. YOR085W_ERAD2B
   YOR085W_misf -> YOR085W_misf_G1  (endoplasmic reticulum)

11366. YOR085W_ER no real function3 (YOR085W_ERAD3B)
   YOR085W_misf_G1 -> YOR085W_misf_G2  (endoplasmic reticulum)

11367. YOR085W_ER no real function4 (YOR085W_ERAD4B)
   YOR085W_misf_G2 -> YOR085W_misf_G3  (endoplasmic reticulum)

11368. YOR085W_GPImisfoldII (YOR085W_ERAD5B)
   YOR085W_misf_G3 -> YOR085W_misf_G4  (endoplasmic reticulum)

11369. YOR085W sec Cue1p Ubc6p Ubc7p Hrd1p Hrd3p Der1p complex (YOR085W_ERADM_sec_Cue1p_Ubc6p_Ubc7p_Hrd1p_Hrd3p_Der1p_complex)
   YOR085W_misf_G4 -> YOR085W_misf_G5  (endoplasmic reticulum)

11370. YOR085W_ERADM2_sec_Cue1p_Ubc6p_Ubc7p_Doa10p_complex
   YOR085W_misf_G4 -> YOR085W_misf_G5  (endoplasmic reticulum)

11371. YOR085W_cycle_accumulation
   YOR085W_misf -> YOR085W_misf2  (endoplasmic reticulum)

11372. YOR085W cycle accumulation sec acc kar2p complex (YOR085W_cycle_accumulation_sec_acc_Kar2p_complex)
   90 H2O + 90 ATP + YOR085W_misf2 -> 90 H+ + 90 phosphate + 90 ADP + YOR085W_misfolding_acc  (endoplasmic reticulum)

11373. YOR085W ERAD sec Dsk2p Rad23p Uba1p complex (YOR085W_ERAD7C_sec_Dsk2p_Rad23p_Uba1p_complex)
   YOR085W_misf_G6 -> YOR085W_misfolding  (cytoplasm)

11374. YOR085W_degradation_misfolding_c
   YOR085W_misfolding -> YOR085W_subunit  (cytoplasm)

11375. r_YOR085W_subunit_degradation
   426 H2O + 426 ATP + YOR085W_subunit -> 426 H+ + 426 phosphate + 12 L-glutamate + 9 L-methionine + 24 L-alanine + 13 L-glutamine + 426 ADP + 12 L-aspartate + 7 L-glycine + 7 L-arginine + 13 L-asparagine + 32 L-serine + 4 L-cysteine + 6 L-histidine + 35 L-isoleucine + 20 L-proline + 22 L-threonine + 3 L-tryptophan + 9 L-tyrosine + 33 L-leucine + 21 L-lysine + 30 L-phenylalanine + 17 L-valine  (cytoplasm)

11376. YOR085W_COPII_TransM_ERGL1B_sec_Sec12p_Sar1p_Sec23p_Sec24p_Bet1p_Bos1p_complex Pre budding complex forming for soluble proteins (YOR085W_COPII_TransM_ERGL1B_sec_Sec12p_Sar1p_Sec23p_Sec24p_Bet1p_Bos1p_complex)
   H2O + GTP + YOR085W -> H+ + phosphate + GDP + YOR085W_COP_coated  (endoplasmic reticulum)

11377. YOR085W Mature (YOR085W_Mature)
   YOR085W -> YOR085W_mature  (Golgi)

11378. YOR103C ERAD misfold sec Kar2p complex (YOR103C_misfold_ERAD_sec_Kar2p_complex)
   3 H2O + 3 ATP + YOR103C -> 3 H+ + 3 phosphate + 3 ADP + YOR103C_misf  (endoplasmic reticulum)

11379. YOR103C_ERAD2B
   YOR103C_misf -> YOR103C_misf_G1  (endoplasmic reticulum)

11380. YOR103C_ER no real function3 (YOR103C_ERAD3B)
   YOR103C_misf_G1 -> YOR103C_misf_G2  (endoplasmic reticulum)

11381. YOR103C_ER no real function4 (YOR103C_ERAD4B)
   YOR103C_misf_G2 -> YOR103C_misf_G3  (endoplasmic reticulum)

11382. YOR103C_GPImisfoldII (YOR103C_ERAD5B)
   YOR103C_misf_G3 -> YOR103C_misf_G4  (endoplasmic reticulum)

11383. YOR103C sec Cue1p Ubc6p Ubc7p Hrd1p Hrd3p Der1p complex (YOR103C_ERADM_sec_Cue1p_Ubc6p_Ubc7p_Hrd1p_Hrd3p_Der1p_complex)
   YOR103C_misf_G4 -> YOR103C_misf_G5  (endoplasmic reticulum)

11384. YOR103C_ERADM2_sec_Cue1p_Ubc6p_Ubc7p_Doa10p_complex
   YOR103C_misf_G4 -> YOR103C_misf_G5  (endoplasmic reticulum)

11385. YOR103C_cycle_accumulation
   YOR103C_misf -> YOR103C_misf2  (endoplasmic reticulum)

11386. YOR103C cycle accumulation sec acc kar2p complex (YOR103C_cycle_accumulation_sec_acc_Kar2p_complex)
   30 H2O + 30 ATP + YOR103C_misf2 -> 30 H+ + 30 phosphate + 30 ADP + YOR103C_misfolding_acc  (endoplasmic reticulum)

11387. YOR103C ERAD sec Dsk2p Rad23p Uba1p complex (YOR103C_ERAD7C_sec_Dsk2p_Rad23p_Uba1p_complex)
   YOR103C_misf_G6 -> YOR103C_misfolding  (cytoplasm)

11388. YOR103C_degradation_misfolding_c
   YOR103C_misfolding -> YOR103C_subunit  (cytoplasm)

11389. r_YOR103C_subunit_degradation
   169 H2O + 169 ATP + YOR103C_subunit -> 169 H+ + 169 phosphate + 3 L-glutamate + 3 L-methionine + 11 L-alanine + 5 L-glutamine + 169 ADP + 3 L-aspartate + 4 L-glycine + 4 L-arginine + 6 L-asparagine + 8 L-serine + 5 L-cysteine + 2 L-histidine + 12 L-isoleucine + 5 L-proline + 8 L-threonine + 2 L-tyrosine + 16 L-leucine + 9 L-lysine + 17 L-phenylalanine + 8 L-valine  (cytoplasm)

11390. YOR103C_COPII_TransM_ERGL1B_sec_Sec12p_Sar1p_Sec23p_Sec24p_Bet1p_Bos1p_complex Pre budding complex forming for soluble proteins (YOR103C_COPII_TransM_ERGL1B_sec_Sec12p_Sar1p_Sec23p_Sec24p_Bet1p_Bos1p_complex)
   H2O + GTP + YOR103C -> H+ + phosphate + GDP + YOR103C_COP_coated  (endoplasmic reticulum)

11391. YOR103C Mature (YOR103C_Mature)
   YOR103C -> YOR103C_mature  (Golgi)

11392. YOR103C_mature_GLER3_final demand (YOR103C_GLER3_Final_demand)
   YOR103C_mature -> YOR103C_folding  (endoplasmic reticulum)

11393. YOR106W ERAD misfold sec Kar2p complex (YOR106W_misfold_ERAD_sec_Kar2p_complex)
   7 H2O + 7 ATP + YOR106W -> 7 H+ + 7 phosphate + 7 ADP + YOR106W_misf  (endoplasmic reticulum)

11394. YOR106W_ERAD2B
   YOR106W_misf -> YOR106W_misf_G1  (endoplasmic reticulum)

11395. YOR106W_ER no real function3 (YOR106W_ERAD3B)
   YOR106W_misf_G1 -> YOR106W_misf_G2  (endoplasmic reticulum)

11396. YOR106W_ER no real function4 (YOR106W_ERAD4B)
   YOR106W_misf_G2 -> YOR106W_misf_G3  (endoplasmic reticulum)

11397. YOR106W_GPImisfoldII (YOR106W_ERAD5B)
   YOR106W_misf_G3 -> YOR106W_misf_G4  (endoplasmic reticulum)

11398. YOR106W_Survaliancecplx formation of misfoled protein_Yos9p_Hrd3p_Hrd1p_Usa1p_Der1p (YOR106W_ERADL_sec_Cue1p_Ubc6p_Ubc7p_Yos9p_Hrd1p_Hrd3p_Der1p_Usa1p_complex)
   YOR106W_misf_G4 -> YOR106W_misf_G5  (endoplasmic reticulum)

11399. YOR106W_cycle_accumulation
   YOR106W_misf -> YOR106W_misf2  (endoplasmic reticulum)

11400. YOR106W cycle accumulation sec acc kar2p complex (YOR106W_cycle_accumulation_sec_acc_Kar2p_complex)
   70 H2O + 70 ATP + YOR106W_misf2 -> 70 H+ + 70 phosphate + 70 ADP + YOR106W_misfolding_acc  (endoplasmic reticulum)

11401. YOR106W ERAD sec Dsk2p Rad23p Uba1p complex (YOR106W_ERAD7C_sec_Dsk2p_Rad23p_Uba1p_complex)
   YOR106W_misf_G6 -> YOR106W_misfolding  (cytoplasm)

11402. YOR106W_degradation_misfolding_c
   YOR106W_misfolding -> YOR106W_subunit  (cytoplasm)

11403. r_YOR106W_subunit_degradation
   367 H2O + 367 ATP + YOR106W_subunit -> 367 H+ + 367 phosphate + 26 L-glutamate + 4 L-methionine + 9 L-alanine + 35 L-glutamine + 367 ADP + 11 L-aspartate + 10 L-glycine + 13 L-arginine + 16 L-asparagine + 26 L-serine + 4 L-cysteine + 10 L-histidine + 23 L-isoleucine + 8 L-proline + 16 L-threonine + 4 L-tyrosine + 25 L-leucine + 22 L-lysine + 8 L-phenylalanine + 14 L-valine  (cytoplasm)

11404. YOR106W_COPII_TransM_ERGL1B_sec_Sec12p_Sar1p_Sec23p_Sec24p_Bet1p_Bos1p_complex Pre budding complex forming for soluble proteins (YOR106W_COPII_TransM_ERGL1B_sec_Sec12p_Sar1p_Sec23p_Sec24p_Bet1p_Bos1p_complex)
   H2O + GTP + YOR106W -> H+ + phosphate + GDP + YOR106W_COP_coated  (endoplasmic reticulum)

11405. YOR106W Mature (YOR106W_Mature)
   YOR106W -> YOR106W_mature  (Golgi)

11406. YOR115C ERAD misfold sec Kar2p complex (YOR115C_misfold_ERAD_sec_Kar2p_complex)
   7 H2O + 7 ATP + YOR115C -> 7 H+ + 7 phosphate + 7 ADP + YOR115C_misf  (endoplasmic reticulum)

11407. YOR115C_ERAD2B
   YOR115C_misf -> YOR115C_misf_G1  (endoplasmic reticulum)

11408. YOR115C_ER no real function3 (YOR115C_ERAD3B)
   YOR115C_misf_G1 -> YOR115C_misf_G2  (endoplasmic reticulum)

11409. YOR115C_ER no real function4 (YOR115C_ERAD4B)
   YOR115C_misf_G2 -> YOR115C_misf_G3  (endoplasmic reticulum)

11410. YOR115C_GPImisfoldII (YOR115C_ERAD5B)
   YOR115C_misf_G3 -> YOR115C_misf_G4  (endoplasmic reticulum)

11411. YOR115C_Survaliancecplx formation of misfoled protein_Yos9p_Hrd3p_Hrd1p_Usa1p_Der1p (YOR115C_ERADL_sec_Cue1p_Ubc6p_Ubc7p_Yos9p_Hrd1p_Hrd3p_Der1p_Usa1p_complex)
   YOR115C_misf_G4 -> YOR115C_misf_G5  (endoplasmic reticulum)

11412. YOR115C_cycle_accumulation
   YOR115C_misf -> YOR115C_misf2  (endoplasmic reticulum)

11413. YOR115C cycle accumulation sec acc kar2p complex (YOR115C_cycle_accumulation_sec_acc_Kar2p_complex)
   70 H2O + 70 ATP + YOR115C_misf2 -> 70 H+ + 70 phosphate + 70 ADP + YOR115C_misfolding_acc  (endoplasmic reticulum)

11414. YOR115C ERAD sec Dsk2p Rad23p Uba1p complex (YOR115C_ERAD7C_sec_Dsk2p_Rad23p_Uba1p_complex)
   YOR115C_misf_G6 -> YOR115C_misfolding  (cytoplasm)

11415. YOR115C_degradation_misfolding_c
   YOR115C_misfolding -> YOR115C_subunit  (cytoplasm)

11416. r_YOR115C_subunit_degradation
   348 H2O + 348 ATP + YOR115C_subunit -> 348 H+ + 348 phosphate + 22 L-glutamate + 10 L-methionine + 7 L-alanine + 17 L-glutamine + 348 ADP + 12 L-aspartate + 13 L-glycine + 12 L-arginine + 17 L-asparagine + 24 L-serine + 2 L-cysteine + 8 L-histidine + 24 L-isoleucine + 13 L-proline + 9 L-threonine + L-tryptophan + 7 L-tyrosine + 27 L-leucine + 17 L-lysine + 12 L-phenylalanine + 15 L-valine  (cytoplasm)

11417. YOR115C_s_COPII_normal_ERGL1A_sec_Sec12p_Sar1p_Sec23p_Sec24p_Erv29p_Bet1p_Bos1p_complex Pre budding complex forming for soluble proteins (YOR115C_COPII_normal_ERGL1A_sec_Sec12p_Sar1p_Sec23p_Sec24p_Erv29p_Bet1p_Bos1p_complex)
   H2O + GTP + YOR115C -> H+ + phosphate + GDP + YOR115C_COP_coated  (endoplasmic reticulum)

11418. YOR115C Mature (YOR115C_Mature)
   YOR115C -> YOR115C_mature  (Golgi)

11419. YOR115C mature transportFromGolgiToOthercompartment (YOR115C_transportFromGolgiToOthercompartment)
   YOR115C_mature -> YOR115C_folding  (Golgi)

11420. YOR254C ERAD misfold sec Kar2p complex (YOR254C_misfold_ERAD_sec_Kar2p_complex)
   17 H2O + 17 ATP + YOR254C -> 17 H+ + 17 phosphate + 17 ADP + YOR254C_misf  (endoplasmic reticulum)

11421. YOR254C_ERAD2B
   YOR254C_misf -> YOR254C_misf_G1  (endoplasmic reticulum)

11422. YOR254C_ER no real function3 (YOR254C_ERAD3B)
   YOR254C_misf_G1 -> YOR254C_misf_G2  (endoplasmic reticulum)

11423. YOR254C_ER no real function4 (YOR254C_ERAD4B)
   YOR254C_misf_G2 -> YOR254C_misf_G3  (endoplasmic reticulum)

11424. YOR254C_GPImisfoldII (YOR254C_ERAD5B)
   YOR254C_misf_G3 -> YOR254C_misf_G4  (endoplasmic reticulum)

11425. YOR254C sec Cue1p Ubc6p Ubc7p Hrd1p Hrd3p Der1p complex (YOR254C_ERADM_sec_Cue1p_Ubc6p_Ubc7p_Hrd1p_Hrd3p_Der1p_complex)
   YOR254C_misf_G4 -> YOR254C_misf_G5  (endoplasmic reticulum)

11426. YOR254C_ERADM2_sec_Cue1p_Ubc6p_Ubc7p_Doa10p_complex
   YOR254C_misf_G4 -> YOR254C_misf_G5  (endoplasmic reticulum)

11427. YOR254C_cycle_accumulation
   YOR254C_misf -> YOR254C_misf2  (endoplasmic reticulum)

11428. YOR254C cycle accumulation sec acc kar2p complex (YOR254C_cycle_accumulation_sec_acc_Kar2p_complex)
   170 H2O + 170 ATP + YOR254C_misf2 -> 170 H+ + 170 phosphate + 170 ADP + YOR254C_misfolding_acc  (endoplasmic reticulum)

11429. YOR254C ERAD sec Dsk2p Rad23p Uba1p complex (YOR254C_ERAD7C_sec_Dsk2p_Rad23p_Uba1p_complex)
   YOR254C_misf_G6 -> YOR254C_misfolding  (cytoplasm)

11430. YOR254C_degradation_misfolding_c
   YOR254C_misfolding -> YOR254C_subunit  (cytoplasm)

11431. r_YOR254C_subunit_degradation
   834 H2O + 834 ATP + YOR254C_subunit -> 834 H+ + 834 phosphate + 41 L-glutamate + 9 L-methionine + 33 L-alanine + 24 L-glutamine + 834 ADP + 54 L-aspartate + 27 L-glycine + 23 L-arginine + 30 L-asparagine + 47 L-serine + 7 L-cysteine + 13 L-histidine + 50 L-isoleucine + 34 L-proline + 40 L-threonine + 7 L-tryptophan + 19 L-tyrosine + 62 L-leucine + 52 L-lysine + 34 L-phenylalanine + 37 L-valine  (cytoplasm)

11432. YOR254C_COPII_TransM_ERGL1B_sec_Sec12p_Sar1p_Sec23p_Sec24p_Bet1p_Bos1p_complex Pre budding complex forming for soluble proteins (YOR254C_COPII_TransM_ERGL1B_sec_Sec12p_Sar1p_Sec23p_Sec24p_Bet1p_Bos1p_complex)
   H2O + GTP + YOR254C -> H+ + phosphate + GDP + YOR254C_COP_coated  (endoplasmic reticulum)

11433. YOR254C Mature (YOR254C_Mature)
   YOR254C -> YOR254C_mature  (Golgi)

11434. YPL010W ERAD misfold sec Kar2p complex (YPL010W_misfold_ERAD_sec_Kar2p_complex)
   5 H2O + 5 ATP + YPL010W -> 5 H+ + 5 phosphate + 5 ADP + YPL010W_misf  (endoplasmic reticulum)

11435. YPL010W_ERAD2B
   YPL010W_misf -> YPL010W_misf_G1  (endoplasmic reticulum)

11436. YPL010W_ER no real function3 (YPL010W_ERAD3B)
   YPL010W_misf_G1 -> YPL010W_misf_G2  (endoplasmic reticulum)

11437. YPL010W_ER no real function4 (YPL010W_ERAD4B)
   YPL010W_misf_G2 -> YPL010W_misf_G3  (endoplasmic reticulum)

11438. YPL010W_GPImisfoldII (YPL010W_ERAD5B)
   YPL010W_misf_G3 -> YPL010W_misf_G4  (endoplasmic reticulum)

11439. YPL010W_Survaliancecplx formation of misfoled protein_Yos9p_Hrd3p_Hrd1p_Usa1p_Der1p (YPL010W_ERADL_sec_Cue1p_Ubc6p_Ubc7p_Yos9p_Hrd1p_Hrd3p_Der1p_Usa1p_complex)
   YPL010W_misf_G4 -> YPL010W_misf_G5  (endoplasmic reticulum)

11440. YPL010W_cycle_accumulation
   YPL010W_misf -> YPL010W_misf2  (endoplasmic reticulum)

11441. YPL010W cycle accumulation sec acc kar2p complex (YPL010W_cycle_accumulation_sec_acc_Kar2p_complex)
   50 H2O + 50 ATP + YPL010W_misf2 -> 50 H+ + 50 phosphate + 50 ADP + YPL010W_misfolding_acc  (endoplasmic reticulum)

11442. YPL010W ERAD sec Dsk2p Rad23p Uba1p complex (YPL010W_ERAD7C_sec_Dsk2p_Rad23p_Uba1p_complex)
   YPL010W_misf_G6 -> YPL010W_misfolding  (cytoplasm)

11443. YPL010W_degradation_misfolding_c
   YPL010W_misfolding -> YPL010W_subunit  (cytoplasm)

11444. r_YPL010W_subunit_degradation
   245 H2O + 245 ATP + YPL010W_subunit -> 245 H+ + 245 phosphate + 15 L-glutamate + 5 L-methionine + 10 L-alanine + 15 L-glutamine + 245 ADP + 13 L-aspartate + 10 L-glycine + 6 L-arginine + 8 L-asparagine + 13 L-serine + 4 L-histidine + 15 L-isoleucine + 5 L-proline + 7 L-threonine + L-tryptophan + 9 L-tyrosine + 24 L-leucine + 14 L-lysine + 7 L-phenylalanine + 9 L-valine  (cytoplasm)

11445. YPL010W_s_COPII_normal_ERGL1A_sec_Sec12p_Sar1p_Sec23p_Sec24p_Erv29p_Bet1p_Bos1p_complex Pre budding complex forming for soluble proteins (YPL010W_COPII_normal_ERGL1A_sec_Sec12p_Sar1p_Sec23p_Sec24p_Erv29p_Bet1p_Bos1p_complex)
   H2O + GTP + YPL010W -> H+ + phosphate + GDP + YPL010W_COP_coated  (endoplasmic reticulum)

11446. YPL010W Mature (YPL010W_Mature)
   YPL010W -> YPL010W_mature  (Golgi)

11447. YPL010W mature transportFromGolgiToOthercompartment (YPL010W_transportFromGolgiToOthercompartment)
   YPL010W_mature -> YPL010W_folding  (Golgi)

11448. YPL050C ERAD misfold sec Kar2p complex (YPL050C_misfold_ERAD_sec_Kar2p_complex)
   10 H2O + 10 ATP + YPL050C -> 10 H+ + 10 phosphate + 10 ADP + YPL050C_misf  (endoplasmic reticulum)

11449. YPL050C_ERAD2B
   YPL050C_misf -> YPL050C_misf_G1  (endoplasmic reticulum)

11450. YPL050C_ER no real function3 (YPL050C_ERAD3B)
   YPL050C_misf_G1 -> YPL050C_misf_G2  (endoplasmic reticulum)

11451. YPL050C_ER no real function4 (YPL050C_ERAD4B)
   YPL050C_misf_G2 -> YPL050C_misf_G3  (endoplasmic reticulum)

11452. YPL050C_GPImisfoldII (YPL050C_ERAD5B)
   YPL050C_misf_G3 -> YPL050C_misf_G4  (endoplasmic reticulum)

11453. YPL050C sec Cue1p Ubc6p Ubc7p Hrd1p Hrd3p Der1p complex (YPL050C_ERADM_sec_Cue1p_Ubc6p_Ubc7p_Hrd1p_Hrd3p_Der1p_complex)
   YPL050C_misf_G4 -> YPL050C_misf_G5  (endoplasmic reticulum)

11454. YPL050C_ERADM2_sec_Cue1p_Ubc6p_Ubc7p_Doa10p_complex
   YPL050C_misf_G4 -> YPL050C_misf_G5  (endoplasmic reticulum)

11455. YPL050C_cycle_accumulation
   YPL050C_misf -> YPL050C_misf2  (endoplasmic reticulum)

11456. YPL050C cycle accumulation sec acc kar2p complex (YPL050C_cycle_accumulation_sec_acc_Kar2p_complex)
   100 H2O + 100 ATP + YPL050C_misf2 -> 100 H+ + 100 phosphate + 100 ADP + YPL050C_misfolding_acc  (endoplasmic reticulum)

11457. YPL050C ERAD sec Dsk2p Rad23p Uba1p complex (YPL050C_ERAD7C_sec_Dsk2p_Rad23p_Uba1p_complex)
   YPL050C_misf_G6 -> YPL050C_misfolding  (cytoplasm)

11458. YPL050C_degradation_misfolding_c
   YPL050C_misfolding -> YPL050C_subunit  (cytoplasm)

11459. r_YPL050C_subunit_degradation
   486 H2O + 486 ATP + YPL050C_subunit -> 486 H+ + 486 phosphate + 29 L-glutamate + 11 L-methionine + 27 L-alanine + 18 L-glutamine + 486 ADP + 21 L-aspartate + 19 L-glycine + 14 L-arginine + 19 L-asparagine + 16 L-serine + L-cysteine + 16 L-histidine + 28 L-isoleucine + 16 L-proline + 19 L-threonine + 6 L-tryptophan + 18 L-tyrosine + 36 L-leucine + 28 L-lysine + 20 L-phenylalanine + 13 L-valine  (cytoplasm)

11460. YPL050C_COPII_TransM_ERGL1B_sec_Sec12p_Sar1p_Sec23p_Sec24p_Bet1p_Bos1p_complex Pre budding complex forming for soluble proteins (YPL050C_COPII_TransM_ERGL1B_sec_Sec12p_Sar1p_Sec23p_Sec24p_Bet1p_Bos1p_complex)
   H2O + GTP + YPL050C -> H+ + phosphate + GDP + YPL050C_COP_coated  (endoplasmic reticulum)

11461. YPL050C Mature (YPL050C_Mature)
   YPL050C -> YPL050C_mature  (Golgi)

11462. YPL085W ERAD misfold sec Kar2p complex (YPL085W_misfold_ERAD_sec_Kar2p_complex)
   55 H2O + 55 ATP + YPL085W -> 55 H+ + 55 phosphate + 55 ADP + YPL085W_misf  (endoplasmic reticulum)

11463. YPL085W_ERAD2B
   YPL085W_misf -> YPL085W_misf_G1  (endoplasmic reticulum)

11464. YPL085W_ER no real function3 (YPL085W_ERAD3B)
   YPL085W_misf_G1 -> YPL085W_misf_G2  (endoplasmic reticulum)

11465. YPL085W_ER no real function4 (YPL085W_ERAD4B)
   YPL085W_misf_G2 -> YPL085W_misf_G3  (endoplasmic reticulum)

11466. YPL085W_GPImisfoldII (YPL085W_ERAD5B)
   YPL085W_misf_G3 -> YPL085W_misf_G4  (endoplasmic reticulum)

11467. YPL085W_Survaliancecplx formation of misfoled protein_Yos9p_Hrd3p_Hrd1p_Usa1p_Der1p (YPL085W_ERADL_sec_Cue1p_Ubc6p_Ubc7p_Yos9p_Hrd1p_Hrd3p_Der1p_Usa1p_complex)
   YPL085W_misf_G4 -> YPL085W_misf_G5  (endoplasmic reticulum)

11468. YPL085W_cycle_accumulation
   YPL085W_misf -> YPL085W_misf2  (endoplasmic reticulum)

11469. YPL085W cycle accumulation sec acc kar2p complex (YPL085W_cycle_accumulation_sec_acc_Kar2p_complex)
   550 H2O + 550 ATP + YPL085W_misf2 -> 550 H+ + 550 phosphate + 550 ADP + YPL085W_misfolding_acc  (endoplasmic reticulum)

11470. YPL085W ERAD sec Dsk2p Rad23p Uba1p complex (YPL085W_ERAD7C_sec_Dsk2p_Rad23p_Uba1p_complex)
   YPL085W_misf_G6 -> YPL085W_misfolding  (cytoplasm)

11471. YPL085W_degradation_misfolding_c
   YPL085W_misfolding -> YPL085W_subunit  (cytoplasm)

11472. r_YPL085W_subunit_degradation
   2853 H2O + 2853 ATP + YPL085W_subunit -> 2853 H+ + 2853 phosphate + 158 L-glutamate + 35 L-methionine + 141 L-alanine + 113 L-glutamine + 2853 ADP + 135 L-aspartate + 95 L-glycine + 58 L-arginine + 168 L-asparagine + 249 L-serine + 3 L-cysteine + 48 L-histidine + 116 L-isoleucine + 175 L-proline + 141 L-threonine + 16 L-tryptophan + 54 L-tyrosine + 155 L-leucine + 162 L-lysine + 59 L-phenylalanine + 115 L-valine  (cytoplasm)

11473. YPL085W_s_COPII_normal_ERGL1A_sec_Sec12p_Sar1p_Sec23p_Sec24p_Erv29p_Bet1p_Bos1p_complex Pre budding complex forming for soluble proteins (YPL085W_COPII_normal_ERGL1A_sec_Sec12p_Sar1p_Sec23p_Sec24p_Erv29p_Bet1p_Bos1p_complex)
   H2O + GTP + YPL085W -> H+ + phosphate + GDP + YPL085W_COP_coated  (endoplasmic reticulum)

11474. YPL085W Mature (YPL085W_Mature)
   YPL085W -> YPL085W_mature  (Golgi)

11475. YPL094C ERAD misfold sec Kar2p complex (YPL094C_misfold_ERAD_sec_Kar2p_complex)
   7 H2O + 7 ATP + YPL094C -> 7 H+ + 7 phosphate + 7 ADP + YPL094C_misf  (endoplasmic reticulum)

11476. YPL094C_ERAD2B
   YPL094C_misf -> YPL094C_misf_G1  (endoplasmic reticulum)

11477. YPL094C_ER no real function3 (YPL094C_ERAD3B)
   YPL094C_misf_G1 -> YPL094C_misf_G2  (endoplasmic reticulum)

11478. YPL094C_ER no real function4 (YPL094C_ERAD4B)
   YPL094C_misf_G2 -> YPL094C_misf_G3  (endoplasmic reticulum)

11479. YPL094C_GPImisfoldII (YPL094C_ERAD5B)
   YPL094C_misf_G3 -> YPL094C_misf_G4  (endoplasmic reticulum)

11480. YPL094C sec Cue1p Ubc6p Ubc7p Hrd1p Hrd3p Der1p complex (YPL094C_ERADM_sec_Cue1p_Ubc6p_Ubc7p_Hrd1p_Hrd3p_Der1p_complex)
   YPL094C_misf_G4 -> YPL094C_misf_G5  (endoplasmic reticulum)

11481. YPL094C_ERADM2_sec_Cue1p_Ubc6p_Ubc7p_Doa10p_complex
   YPL094C_misf_G4 -> YPL094C_misf_G5  (endoplasmic reticulum)

11482. YPL094C_cycle_accumulation
   YPL094C_misf -> YPL094C_misf2  (endoplasmic reticulum)

11483. YPL094C cycle accumulation sec acc kar2p complex (YPL094C_cycle_accumulation_sec_acc_Kar2p_complex)
   70 H2O + 70 ATP + YPL094C_misf2 -> 70 H+ + 70 phosphate + 70 ADP + YPL094C_misfolding_acc  (endoplasmic reticulum)

11484. YPL094C ERAD sec Dsk2p Rad23p Uba1p complex (YPL094C_ERAD7C_sec_Dsk2p_Rad23p_Uba1p_complex)
   YPL094C_misf_G6 -> YPL094C_misfolding  (cytoplasm)

11485. YPL094C_degradation_misfolding_c
   YPL094C_misfolding -> YPL094C_subunit  (cytoplasm)

11486. r_YPL094C_subunit_degradation
   356 H2O + 356 ATP + YPL094C_subunit -> 356 H+ + 356 phosphate + 16 L-glutamate + 6 L-methionine + 21 L-alanine + 12 L-glutamine + 356 ADP + 8 L-aspartate + 17 L-glycine + 14 L-arginine + 12 L-asparagine + 19 L-serine + 3 L-cysteine + 5 L-histidine + 19 L-isoleucine + 12 L-proline + 6 L-threonine + 3 L-tryptophan + 15 L-tyrosine + 26 L-leucine + 29 L-lysine + 15 L-phenylalanine + 17 L-valine  (cytoplasm)

11487. YPL094C_COPII_TransM_ERGL1B_sec_Sec12p_Sar1p_Sec23p_Sec24p_Bet1p_Bos1p_complex Pre budding complex forming for soluble proteins (YPL094C_COPII_TransM_ERGL1B_sec_Sec12p_Sar1p_Sec23p_Sec24p_Bet1p_Bos1p_complex)
   H2O + GTP + YPL094C -> H+ + phosphate + GDP + YPL094C_COP_coated  (endoplasmic reticulum)

11488. YPL094C Mature (YPL094C_Mature)
   YPL094C -> YPL094C_mature  (Golgi)

11489. YPL210C ERAD misfold sec Kar2p complex (YPL210C_misfold_ERAD_sec_Kar2p_complex)
   16 H2O + 16 ATP + YPL210C -> 16 H+ + 16 phosphate + 16 ADP + YPL210C_misf  (endoplasmic reticulum)

11490. YPL210C_ERAD2B
   YPL210C_misf -> YPL210C_misf_G1  (endoplasmic reticulum)

11491. YPL210C_ER no real function3 (YPL210C_ERAD3B)
   YPL210C_misf_G1 -> YPL210C_misf_G2  (endoplasmic reticulum)

11492. YPL210C_ER no real function4 (YPL210C_ERAD4B)
   YPL210C_misf_G2 -> YPL210C_misf_G3  (endoplasmic reticulum)

11493. YPL210C_GPImisfoldII (YPL210C_ERAD5B)
   YPL210C_misf_G3 -> YPL210C_misf_G4  (endoplasmic reticulum)

11494. YPL210C_Survaliancecplx formation of misfoled protein_Yos9p_Hrd3p_Hrd1p_Usa1p_Der1p (YPL210C_ERADL_sec_Cue1p_Ubc6p_Ubc7p_Yos9p_Hrd1p_Hrd3p_Der1p_Usa1p_complex)
   YPL210C_misf_G4 -> YPL210C_misf_G5  (endoplasmic reticulum)

11495. YPL210C_cycle_accumulation
   YPL210C_misf -> YPL210C_misf2  (endoplasmic reticulum)

11496. YPL210C cycle accumulation sec acc kar2p complex (YPL210C_cycle_accumulation_sec_acc_Kar2p_complex)
   160 H2O + 160 ATP + YPL210C_misf2 -> 160 H+ + 160 phosphate + 160 ADP + YPL210C_misfolding_acc  (endoplasmic reticulum)

11497. YPL210C ERAD sec Dsk2p Rad23p Uba1p complex (YPL210C_ERAD7C_sec_Dsk2p_Rad23p_Uba1p_complex)
   YPL210C_misf_G6 -> YPL210C_misfolding  (cytoplasm)

11498. YPL210C_degradation_misfolding_c
   YPL210C_misfolding -> YPL210C_subunit  (cytoplasm)

11499. r_YPL210C_subunit_degradation
   804 H2O + 804 ATP + YPL210C_subunit -> 804 H+ + 804 phosphate + 38 L-glutamate + 8 L-methionine + 28 L-alanine + 35 L-glutamine + 804 ADP + 35 L-aspartate + 27 L-glycine + 27 L-arginine + 37 L-asparagine + 48 L-serine + 7 L-cysteine + 11 L-histidine + 38 L-isoleucine + 14 L-proline + 28 L-threonine + 5 L-tryptophan + 20 L-tyrosine + 79 L-leucine + 75 L-lysine + 26 L-phenylalanine + 34 L-valine  (cytoplasm)

11500. YPL210C_s_COPII_normal_ERGL1A_sec_Sec12p_Sar1p_Sec23p_Sec24p_Erv29p_Bet1p_Bos1p_complex Pre budding complex forming for soluble proteins (YPL210C_COPII_normal_ERGL1A_sec_Sec12p_Sar1p_Sec23p_Sec24p_Erv29p_Bet1p_Bos1p_complex)
   H2O + GTP + YPL210C -> H+ + phosphate + GDP + YPL210C_COP_coated  (endoplasmic reticulum)

11501. YPL210C Mature (YPL210C_Mature)
   YPL210C -> YPL210C_mature  (Golgi)

11502. YPL210C_mature_GLER3_final demand (YPL210C_GLER3_Final_demand)
   YPL210C_mature -> YPL210C_folding  (endoplasmic reticulum)

11503. YPL218W ERAD misfold sec Kar2p complex (YPL218W_misfold_ERAD_sec_Kar2p_complex)
   5 H2O + 5 ATP + YPL218W -> 5 H+ + 5 phosphate + 5 ADP + YPL218W_misf  (endoplasmic reticulum)

11504. YPL218W_ERAD2B
   YPL218W_misf -> YPL218W_misf_G1  (endoplasmic reticulum)

11505. YPL218W_ER no real function3 (YPL218W_ERAD3B)
   YPL218W_misf_G1 -> YPL218W_misf_G2  (endoplasmic reticulum)

11506. YPL218W_ER no real function4 (YPL218W_ERAD4B)
   YPL218W_misf_G2 -> YPL218W_misf_G3  (endoplasmic reticulum)

11507. YPL218W_GPImisfoldII (YPL218W_ERAD5B)
   YPL218W_misf_G3 -> YPL218W_misf_G4  (endoplasmic reticulum)

11508. YPL218W_Survaliancecplx formation of misfoled protein_Yos9p_Hrd3p_Hrd1p_Usa1p_Der1p (YPL218W_ERADL_sec_Cue1p_Ubc6p_Ubc7p_Yos9p_Hrd1p_Hrd3p_Der1p_Usa1p_complex)
   YPL218W_misf_G4 -> YPL218W_misf_G5  (endoplasmic reticulum)

11509. YPL218W_cycle_accumulation
   YPL218W_misf -> YPL218W_misf2  (endoplasmic reticulum)

11510. YPL218W cycle accumulation sec acc kar2p complex (YPL218W_cycle_accumulation_sec_acc_Kar2p_complex)
   50 H2O + 50 ATP + YPL218W_misf2 -> 50 H+ + 50 phosphate + 50 ADP + YPL218W_misfolding_acc  (endoplasmic reticulum)

11511. YPL218W ERAD sec Dsk2p Rad23p Uba1p complex (YPL218W_ERAD7C_sec_Dsk2p_Rad23p_Uba1p_complex)
   YPL218W_misf_G6 -> YPL218W_misfolding  (cytoplasm)

11512. YPL218W_degradation_misfolding_c
   YPL218W_misfolding -> YPL218W_subunit  (cytoplasm)

11513. r_YPL218W_subunit_degradation
   219 H2O + 219 ATP + YPL218W_subunit -> 219 H+ + 219 phosphate + 12 L-glutamate + 4 L-methionine + 14 L-alanine + 6 L-glutamine + 219 ADP + 10 L-aspartate + 12 L-glycine + 9 L-arginine + 9 L-asparagine + 6 L-serine + L-cysteine + 4 L-histidine + 9 L-isoleucine + 7 L-proline + 9 L-threonine + 3 L-tryptophan + 3 L-tyrosine + 23 L-leucine + 8 L-lysine + 10 L-phenylalanine + 11 L-valine  (cytoplasm)

11514. YPL218W_s_COPII_normal_ERGL1A_sec_Sec12p_Sar1p_Sec23p_Sec24p_Erv29p_Bet1p_Bos1p_complex Pre budding complex forming for soluble proteins (YPL218W_COPII_normal_ERGL1A_sec_Sec12p_Sar1p_Sec23p_Sec24p_Erv29p_Bet1p_Bos1p_complex)
   H2O + GTP + YPL218W -> H+ + phosphate + GDP + YPL218W_COP_coated  (endoplasmic reticulum)

11515. YPL218W Mature (YPL218W_Mature)
   YPL218W -> YPL218W_mature  (Golgi)

11516. YPL243W folding into n (YPL243W_folding_n)
   YPL243W_peptide -> YPL243W_folding  (nucleus)

11517. YPL243W Misfolding (YPL243W_misfold_n)
   YPL243W_folding -> YPL243W_misfolding  (nucleus)

11518. YPL243W Misfolding (YPL243W_degradation_misfolding_n)
   YPL243W_misfolding -> YPL243W_subunit  (nucleus)

11519. YPR029C ERAD misfold sec Kar2p complex (YPR029C_misfold_ERAD_sec_Kar2p_complex)
   21 H2O + 21 ATP + YPR029C -> 21 H+ + 21 phosphate + 21 ADP + YPR029C_misf  (endoplasmic reticulum)

11520. YPR029C_ERAD2B
   YPR029C_misf -> YPR029C_misf_G1  (endoplasmic reticulum)

11521. YPR029C_ER no real function3 (YPR029C_ERAD3B)
   YPR029C_misf_G1 -> YPR029C_misf_G2  (endoplasmic reticulum)

11522. YPR029C_ER no real function4 (YPR029C_ERAD4B)
   YPR029C_misf_G2 -> YPR029C_misf_G3  (endoplasmic reticulum)

11523. YPR029C_GPImisfoldII (YPR029C_ERAD5B)
   YPR029C_misf_G3 -> YPR029C_misf_G4  (endoplasmic reticulum)

11524. YPR029C_Survaliancecplx formation of misfoled protein_Yos9p_Hrd3p_Hrd1p_Usa1p_Der1p (YPR029C_ERADL_sec_Cue1p_Ubc6p_Ubc7p_Yos9p_Hrd1p_Hrd3p_Der1p_Usa1p_complex)
   YPR029C_misf_G4 -> YPR029C_misf_G5  (endoplasmic reticulum)

11525. YPR029C_cycle_accumulation
   YPR029C_misf -> YPR029C_misf2  (endoplasmic reticulum)

11526. YPR029C cycle accumulation sec acc kar2p complex (YPR029C_cycle_accumulation_sec_acc_Kar2p_complex)
   210 H2O + 210 ATP + YPR029C_misf2 -> 210 H+ + 210 phosphate + 210 ADP + YPR029C_misfolding_acc  (endoplasmic reticulum)

11527. YPR029C ERAD sec Dsk2p Rad23p Uba1p complex (YPR029C_ERAD7C_sec_Dsk2p_Rad23p_Uba1p_complex)
   YPR029C_misf_G6 -> YPR029C_misfolding  (cytoplasm)

11528. YPR029C_degradation_misfolding_c
   YPR029C_misfolding -> YPR029C_subunit  (cytoplasm)

11529. r_YPR029C_subunit_degradation
   1081 H2O + 1081 ATP + YPR029C_subunit -> 1081 H+ + 1081 phosphate + 50 L-glutamate + 9 L-methionine + 42 L-alanine + 29 L-glutamine + 1081 ADP + 64 L-aspartate + 33 L-glycine + 24 L-arginine + 58 L-asparagine + 75 L-serine + 9 L-cysteine + 15 L-histidine + 76 L-isoleucine + 18 L-proline + 44 L-threonine + 3 L-tryptophan + 24 L-tyrosine + 124 L-leucine + 67 L-lysine + 32 L-phenylalanine + 37 L-valine  (cytoplasm)

11530. YPR029C_s_COPII_normal_ERGL1A_sec_Sec12p_Sar1p_Sec23p_Sec24p_Erv29p_Bet1p_Bos1p_complex Pre budding complex forming for soluble proteins (YPR029C_COPII_normal_ERGL1A_sec_Sec12p_Sar1p_Sec23p_Sec24p_Erv29p_Bet1p_Bos1p_complex)
   H2O + GTP + YPR029C -> H+ + phosphate + GDP + YPR029C_COP_coated  (endoplasmic reticulum)

11531. YPR029C Mature (YPR029C_Mature)
   YPR029C -> YPR029C_mature  (Golgi)

11532. YPR029C mature transportFromGolgiToOthercompartment (YPR029C_transportFromGolgiToOthercompartment)
   YPR029C_mature -> YPR029C_folding  (Golgi)

11533. YPR037C_DSB_PDI_BIP_NEFS_complex Formation of folding complex with Kar2ATP and disulfide bond formation (YPR037C_DSB_sec_BIP_NEFS_complex)
   4.925 H2O + 4.925 ATP + YPR037C -> 4.925 H+ + 4.925 phosphate + 4.925 ADP + YPR037C_Kar2ATPcplx  (endoplasmic reticulum)

11534. YPR037C DSB ERAD sec Dsk2p Rad23p Uba1p complex (YPR037C_ERAD7C_sec_Dsk2p_Rad23p_Uba1p_complex)
   YPR037C_DSB_misf_G6 -> YPR037C_misfolding  (cytoplasm)

11535. YPR037C_degradation_misfolding_c
   YPR037C_misfolding -> YPR037C_subunit  (cytoplasm)

11536. r_YPR037C_subunit_degradation
   227 H2O + 227 ATP + YPR037C_subunit -> 227 H+ + 227 phosphate + 17 L-glutamate + 5 L-methionine + 14 L-alanine + 4 L-glutamine + 227 ADP + 11 L-aspartate + 11 L-glycine + 6 L-arginine + 4 L-asparagine + 11 L-serine + 6 L-cysteine + 6 L-histidine + 10 L-isoleucine + 7 L-proline + 8 L-threonine + 3 L-tryptophan + 8 L-tyrosine + 14 L-leucine + 18 L-lysine + 6 L-phenylalanine + 7 L-valine  (cytoplasm)

11537. YPR037C_DSB Mature (YPR037C_Mature)
   YPR037C_DSB -> YPR037C_DSB_mature  (Golgi)

11538. YPR173C ERAD misfold sec Kar2p complex (YPR173C_misfold_ERAD_sec_Kar2p_complex)
   11 H2O + 11 ATP + YPR173C -> 11 H+ + 11 phosphate + 11 ADP + YPR173C_misf  (endoplasmic reticulum)

11539. YPR173C_ERAD2B
   YPR173C_misf -> YPR173C_misf_G1  (endoplasmic reticulum)

11540. YPR173C_ER no real function3 (YPR173C_ERAD3B)
   YPR173C_misf_G1 -> YPR173C_misf_G2  (endoplasmic reticulum)

11541. YPR173C_ER no real function4 (YPR173C_ERAD4B)
   YPR173C_misf_G2 -> YPR173C_misf_G3  (endoplasmic reticulum)

11542. YPR173C_GPImisfoldII (YPR173C_ERAD5B)
   YPR173C_misf_G3 -> YPR173C_misf_G4  (endoplasmic reticulum)